Riboflavin metabolism in Taylorella equigenitalis (strain MCE9)
Subsystem of Path2Models BMID000000142020, a genome-scale metabolic model of Taylorella equigenitalis (strain MCE9). It holds 10 reactions and 10 genes.
The model assigns no subsystems; reactions are grouped by the KEGG pathway of their KEGG reaction, so a group may be only a fragment of its pathway. Arrows are two-way because the pipeline did not curate directions.

reaction | equation | compartment | EC | gene rule | PMID
MNXR55426_i: ATP:FMN adenylyltransferase | H(+) + ATP + flavin mononucleotide <-> diphosphate(3-) + FAD | intracellular | 2.7.7.2 | TEQUI_0051 or MetaCyc_GHXS_51_MONOMER | -
MNXR2835_i: GTP 7,8-8,9-dihydrolase (diphosphate-forming) | 3 H2O + GTP <-> 2 H(+) + diphosphate(3-) + formate + 2,5-diamino-4-hydroxy-6-(5-phosphonatoribosylamino)pyrimidine(3-) | intracellular | 3.5.4.25 | TEQUI_0965 or MetaCyc_GHXS_965_MONOMER | -
MNXR1583_i: 2,5-Diamino-6-hydroxy-4-(5-phosphoribosylamino)-pyrimidine 2-aminohydrolase | H(+) + H2O + 2,5-diamino-4-hydroxy-6-(5-phosphonatoribosylamino)pyrimidine(3-) <-> NH4(+) + 5-amino-6-(5-phospho-D-ribosylamino)uracil | intracellular | 3.5.4.26 | TEQUI_0389 or MetaCyc_GHXS_389_MONOMER | -
MNXR745_i: 5-amino-6-(5-phosphoribitylamino)uracil:NADP+ 1'-oxidoreductase | H(+) + 5-amino-6-(5-phospho-D-ribosylamino)uracil + NADPH <-> 5-amino-6-(5-phospho-D-ribitylamino)uracil + NADP(+) | intracellular | 1.1.1.193 | TEQUI_0389 or MetaCyc_GHXS_389_MONOMER | -
MNXR4352_i: R07280 | 5-amino-6-(D-ribitylamino)uracil + phosphate <-> 5-amino-6-(5-phospho-D-ribitylamino)uracil + H2O | intracellular | 3.1.3.- | - | -
MNXR55201_i: D-ribulose 5-phosphate formate-lyase (L-3,4-dihydroxybutan-2-one 4-phosphate-forming) | H(+) + 1-deoxy-L-glycero-tetrulose 4-phosphate + formate <-> D-ribulose 5-phosphate(2-) | intracellular | 4.1.99.12 | TEQUI_0965 or MetaCyc_GHXS_965_MONOMER | -
MNXR55877_i: ATP:riboflavin 5'-phosphotransferase | H(+) + flavin mononucleotide + ADP <-> riboflavin + ATP | intracellular | 2.7.1.26 | TEQUI_0051 or MetaCyc_GHXS_51_MONOMER | -
MNXR4584_i: 6,7-Dimethyl-8-(1-D-ribityl)lumazine:6,7-dimethyl-8-(1-D-ribityl)lumazine 2,3-butanediyltransferase | H(+) + riboflavin + 5-amino-6-(D-ribitylamino)uracil <-> H(+) + 2 6,7-dimethyl-8-(1-D-ribityl)lumazine | intracellular | 2.5.1.9 | TEQUI_0388 or MetaCyc_GHXS_388_MONOMER or MetaCyc_GHXS_966_MONOMER | -
MNXR55878_i: 5-amino-6-(D-ribitylamino)uracil butanedionetransferase | H(+) + 6,7-dimethyl-8-(1-D-ribityl)lumazine + 2 H2O + phosphate <-> H(+) + 1-deoxy-L-glycero-tetrulose 4-phosphate + 5-amino-6-(D-ribitylamino)uracil | intracellular | 2.5.1.78, 2.5.1.9 | TEQUI_0966 or MetaCyc_GHXS_966_MONOMER | -
MNXR57281_i: CTP:riboflavin 5'-phosphotransferase | H(+) + CDP + flavin mononucleotide <-> riboflavin + CTP(3-) | intracellular | 2.7.1.161 | TEQUI_0051 | -